Organism: Bos taurus
Category: Metabolite Pathway / Metabolic
Propagated by homology from SMP0018779

## Description
A triglyceride (TG, triacylglycerol, TAG, or triacylglyceride) is an ester derived from glycerol and three fatty acids. Triglycerides are the main constituents of body fat in humans and other animals, as well as vegetable fat. They are also present in the blood to enable the bidirectional transference of adipose fat and blood glucose from the liver, and are a major component of human skin oils. (Wikipedia) De novo biosynthesis of triglycerides is also known as the phosphatidic acid pathway, and it is mainly associated with the liver and adipose tissue. All membrane-localized enzymes are coloured dark green in the image. First, dihydroxyacetone phosphate (or glycerone phosphate) from glycolysis is used by the cytosolic enzyme glycerol-3-phosphate dehydrogenase [NAD(+)] to synthesize sn-glycerol 3-phosphate. Second, the mitochondrial outer membrane enzyme glycerol-3-phosphate acyltransferase esterifies an acyl-group to the sn-1 position of sn-glycerol 3-phosphate to form 1-acyl-sn-glycerol 3-phosphate (lysophosphatidic acid or LPA). The next three steps are localized to the endoplasmic reticulum membrane. The enzyme 1-acyl-sn-glycerol-3-phosphate acyltransferase converts LPA into phosphatidic acid (1,2-diacyl-sn-glycerol 3-phosphate) by esterifying an acyl-group to the sn-2 position of the glycerol backbone. Next, magnesium-dependent phosphatidate phosphatase catalyzes the conversion of phosphatidic acid into diacylglycerol. Last, the enzyme diacylglycerol O-acyltransferase synthesizes triacylglycerol from diacylglycerol and a fatty acyl-CoA.

## Proteins
Glycerol-3-phosphate dehydrogenase [NAD(+)], cytoplasmic (GPD1, Q5EA88)

## Metabolites
Coenzyme A; DG(18:0/20:4(8Z,11Z,14Z,17Z)/0:0); Dihydroxyacetone phosphate; Eicosatetraenoyl-CoA; Glycerol 3-phosphate; Hydrogen Ion; Linoleoyl-CoA; LysoPA(18:0/0:0); NAD; NADH; PA(18:0/20:4(8Z,11Z,14Z,17Z)); Phosphate; Stearoyl-CoA; TG(18:0/20:4(8Z,11Z,14Z,17Z)/18:2(9Z,12Z)); Water

## Reactions among these elements
1. Dihydroxyacetone phosphate + NADH => Glycerol 3-phosphate + NAD; catalysed by Glycerol-3-phosphate dehydrogenase [NAD(+)], cytoplasmic (GPD1)
2. Stearoyl-CoA + Glycerol 3-phosphate => Coenzyme A + LysoPA(18:0/0:0); catalysed by Glycerol-3-phosphate acyltransferase (GNPAT), glycerol-3-phosphate acyltransferase
3. LysoPA(18:0/0:0) + Eicosatetraenoyl-CoA => Coenzyme A + PA(18:0/20:4(8Z,11Z,14Z,17Z)); catalysed by 1-Acyl-sn-glycerol-3-phosphate acyltransferase (AGPAT1)
4. PA(18:0/20:4(8Z,11Z,14Z,17Z)) + Water => DG(18:0/20:4(8Z,11Z,14Z,17Z)/0:0) + Phosphate; catalysed by Phosphatidate phosphatase
5. DG(18:0/20:4(8Z,11Z,14Z,17Z)/0:0) + Linoleoyl-CoA => TG(18:0/20:4(8Z,11Z,14Z,17Z)/18:2(9Z,12Z)) + Coenzyme A; catalysed by Diacylglycerol O-acyltransferase

## References
PMID 16305752, PMID 16276094, PMID 11860120, PMID 19393038, PMID 11827942, PMID 12077321

Pathway: De Novo Triacylglycerol Biosynthesis TG(18:0/20:4(8Z,11Z,14Z,17Z)/18:2(9Z,12Z)) (SMP0152488)